Ascorbate and aldarate metabolism in Chroococcidiopsis thermalis PCC 7203
Subsystem of Path2Models BMID000000142554, a genome-scale metabolic model of Chroococcidiopsis thermalis PCC 7203. It holds 2 reactions and 3 genes.
The model assigns no subsystems; reactions are grouped by the KEGG pathway of their KEGG reaction, so a group may be only a fragment of its pathway. Arrows are two-way because the pipeline did not curate directions.

1. UDP-glucose:NAD+ 6-oxidoreductase, EC 1.1.1.22
   H2O + UDP-D-glucose(2-) + 2 NAD(+) ⇌ 3 H(+) + 2 NADH(2-) + UDP-alpha-D-glucuronate(3-)  (intracellular)
   Genes: Chro_3979

2. L-Gulono-1,4-lactone lactonohydrolase, EC 3.1.1.17, 3.1.1.25
   H2O + L-gulono-1,4-lactone ⇌ H(+) + L-gulonate  (intracellular)
   Genes: Chro_1269 or Chro_2173